fatty acid biosynthesis initiation I in an organism or community that the file does not name
Subsystem of bin.2 (chinnyy/Gapseq_sponge_MAGs), a genome-scale metabolic model of an organism or community that the file does not name. It holds 9 reactions and 2 genes.
The model file names no subsystems; reactions are grouped by the subsystem or pathway that their identifiers have in BiGG, VMH, KEGG or MetaCyc, so a group may be only a fragment of its pathway.

1. Acetyl-CoA carbon-dioxide ligase, EC 2.1.3.15
   Acetyl-CoA + carboxybiotin → BIOT + Malonyl-CoA  (cytosol)
   Genes: contig_16_1312626_1314062

2. Octanoyl-[acyl-carrier protein]:malonyl-[acyl-carrier-protein] C-acyltransferase (decarboxylating), EC 2.3.1.179, 2.3.1.41
   H+ + Octanoyl-ACP + Malonyl-acyl-carrierprotein- → CO2 + 3-oxodecanoyl-acp + ACP  (cytosol)
   Genes: contig_16_1865657_1864572

3. Tetradecanoyl-[acyl-carrier protein]:malonyl-[acyl-carrier-protein] C-acyltransferase (decarboxylating), EC 2.3.1.179, 2.3.1.41
   H+ + Myristoyl-ACP + Malonyl-acyl-carrierprotein- → CO2 + 3-oxohexadecanoyl-acp + ACP  (cytosol)
   Genes: contig_16_1865657_1864572

4. dodecanoyl-[acyl-carrier-protein]:malonyl-[acyl-carrier-protein] C-acyltransferase (decarboxylating), EC 2.3.1.179, 2.3.1.41
   H+ + Dodecanoyl-ACP + Malonyl-acyl-carrierprotein- → CO2 + 3-oxotetradecanoyl-acp + ACP  (cytosol)
   Genes: contig_16_1865657_1864572

5. butyryl-[acyl-carrier protein]:malonyl-[acyl-carrier-protein] C-acyltransferase (decarboxylating), EC 2.3.1.179, 2.3.1.41
   H+ + Butyryl-ACP + Malonyl-acyl-carrierprotein- → CO2 + 3-Oxohexanoyl-[acp] + ACP  (cytosol)
   Genes: contig_16_1865657_1864572

6. Acyl-[acyl-carrier-protein]:malonyl-[acyl-carrier-protein] C-acyltransferase (decarboxylating), EC 2.3.1.179, 2.3.1.41
   H+ + Malonyl-acyl-carrierprotein- + Acetyl-ACP → CO2 + Acetoacetyl-ACP + ACP  (cytosol)
   Genes: contig_16_1865657_1864572

7. Decanoyl-[acyl-carrier protein]:malonyl-[acyl-carrier-protein] C-acyltransferase (decarboxylating), EC 2.3.1.179, 2.3.1.41
   H+ + Decanoyl-ACP + Malonyl-acyl-carrierprotein- → CO2 + 3-oxododecanoyl-acp + ACP  (cytosol)
   Genes: contig_16_1865657_1864572

8. hexanoyl-[acyl-carrier protein]:malonyl-[acyl-carrier-protein] C-acyltransferase (decarboxylating), EC 2.3.1.179, 2.3.1.41
   H+ + Hexanoyl-ACP + Malonyl-acyl-carrierprotein- → CO2 + 3-oxooctanoyl-acp + ACP  (cytosol)
   Genes: contig_16_1865657_1864572

9. Acetyl-CoA:carbon-dioxide ligase (ADP-forming), EC 2.1.3.15
   Acetyl-CoA + Carboxybiotin-carboxyl-carrier protein → Malonyl-CoA + Holo-[carboxylase]  (cytosol)
   Genes: contig_16_1312626_1314062

Genes: contig_16_1312626_1314062, contig_16_1865657_1864572